One subsystem of HepG2model (SysBioChalmers/EnzymeConstrained_humanModels), a genome-scale metabolic model of Homo sapiens: 13 reactions and 32 genes.

1. HMR_0153, EC 6.2.1.17, 6.2.1.1, 3.1.2.2
   AMP + PPi + propanoyl-CoA <=> ATP + CoA + propanoate  (cytosol)
   Genes: ACSS3 or ACSS2 or ACSS1

2. HMR_4459, EC 6.2.1.1, 6.2.1.17
   ATP + propanoate <=> PPi + propinol adenylate  (cytosol)
   Genes: ACSS3 or ACSS2 or ACSS1

3. HMR_4331, EC 6.2.1.17, 6.2.1.1
   AMP + propanoyl-CoA <=> CoA + propinol adenylate  (cytosol)
   Genes: ACSS3 or ACSS2 or ACSS1

4. HMR_3212, EC 1.3.99.3
   FAD + propanoyl-CoA <=> acrylyl-CoA + FADH2  (mitochondria)
   Genes: ACAD10 or ACADM or ACADS or ACAD8 or ACAD9 or ACADSB or ACAD11

5. HMR_3797, EC 6.2.1.17
   AMP + PPi + propanoyl-CoA <=> ATP + CoA + propanoate  (mitochondria)
   Genes: ACSS3 or ACSS2 or ACSS1

6. HMR_4460, EC 6.2.1.1, 6.2.1.17
   ATP + propanoate <=> PPi + propinol adenylate  (mitochondria)
   Genes: ACSS3 or ACSS2 or ACSS1

7. HMR_4105, EC 4.1.1.9
   malonyl-CoA => acetyl-CoA + CO2  (cytosol)
   Genes: MLYCD

8. HMR_4106, EC 4.1.1.9
   malonyl-CoA => acetyl-CoA + CO2  (mitochondria)
   Genes: MLYCD

9. HMR_4107, EC 4.1.1.9
   malonyl-CoA => acetyl-CoA + CO2  (peroxisome)
   Genes: MLYCD

10. HMR_4741, EC 3.1.2.4
   3-hydroxypropionyl-CoA + H2O => CoA + hydracrylate  (mitochondria)
   Genes: HIBCH

11. HMR_4497, EC 1.1.1.59
   hydracrylate + NAD+ => 3-oxopropanoate + H+ + NADH  (mitochondria)
   Genes: DHCR24

12. HMR_4282, EC 1.2.1.18, 1.2.1.27
   3-oxopropanoate + CoA + NAD+ => acetyl-CoA + CO2 + H+ + NADH  (mitochondria)
   Genes: ALDH6A1

13. HMR 9804, EC 1.1.1.-
   3-hydroxypropionyl-CoA + NADP+ <=> H+ + NADPH + 3-oxopropionyl-CoA  (mitochondria)
   Genes: HSD3B7 or DHRS2 or RDH10 or CBR4 or CTBP1 or RDH13 or BDH2 or HSD11B1L or HSD11B2 or WWOX or AKR1C1 or ADH5 or AKR1B10 or HSD17B11 or AKR1C4 or HSD17B8 or AKR1B15 or RDH14

Subsystem: Propanoate metabolism